Benzoate degradation in Oligotropha carboxidovorans (strain OM4)
Subsystem of Path2Models BMID000000142538, a genome-scale metabolic model of Oligotropha carboxidovorans (strain OM4). It holds 7 reactions and 11 genes.
The model assigns no subsystems; reactions are grouped by the KEGG pathway of their KEGG reaction, so a group may be only a fragment of its pathway. Arrows are two-way because the pipeline did not curate directions.

1. (S)-3-Hydroxybutanoyl-CoA hydro-lyase (MNXR1863_i), EC 4.2.1.-, 4.2.1.116, 4.2.1.17, 4.2.1.55
   H2O + crotonoyl-CoA(4-) <=> (S)-3-hydroxybutanoyl-CoA(4-)  (intracellular)
   Genes: OCA4_c27440 or OCA4_c19590

2. (S)-3-Hydroxybutanoyl-CoA:NADP+ oxidoreductase (MNXR5688_i), EC 1.1.1.157, 1.1.1.35
   H(+) + acetoacetyl-CoA(4-) + NADPH <=> (S)-3-hydroxybutanoyl-CoA(4-) + NADP(+)  (intracellular)
   Genes: OCA4_c31440 or OCA4_c27440

3. Acetyl-CoA:acetyl-CoA C-acetyltransferase (MNXR341_i), EC 2.3.1.16, 2.3.1.9
   CoA + acetoacetyl-CoA(4-) <=> 2 acetyl-CoA(4-)  (intracellular)
   Genes: OCA4_c04020 or OCA4_c06890 or OCA4_c27450 or OCA4_c29240

4. R02601 (MNXR3976_i), EC 4.2.1.-, 4.2.1.80
   H2O + 2-Hydroxy-2,4-pentadienoate <=> 4-hydroxy-2-oxopentanoate  (intracellular)
   Genes: OCA4_c03440

5. 4-Carboxymuconolactone carboxy-lyase (MNXR228_i), EC 4.1.1.44
   H(+) + 2-(carboxylatomethyl)-5-oxo-2,5-dihydro-2-furoate(2-) <=> CO(2) + 5-oxo-4,5-dihydro-2-furylacetate  (intracellular)
   Genes: OCA4_c27480

6. 4-carboxymethylbut-3-en-4-olide enol-lactonohydrolase (MNXR4008_i), EC 3.1.1.24
   H2O + 5-oxo-4,5-dihydro-2-furylacetate <=> H(+) + 3-oxoadipate  (intracellular)
   Genes: OCA4_c25050

7. R03966 (MNXR59574_i), EC 5.3.2.-, 5.3.2.6
   (3E)-2-oxohex-3-enedioate <=> (3E)-2-oxohex-3-enedioate  (intracellular)
   Genes: OCA4_c08910